Vitamin B6 metabolism in Yarrowia lipolytica
Subsystem of v4.1.2 (Halion1/dFBA-Y.lipo), a genome-scale metabolic model of Yarrowia lipolytica. It holds 8 reactions and 4 genes.

1. 4-hydroxy-L-threonine synthase, EC 4.2.3.1
   H2O + 4-(phosphonooxy)-L-threonine => phosphate + 4-hydroxy-L-threonine  (cytoplasm)
   Genes: YALI0F23221g
   Evidence: PMID 8082795
   Note: Reaction included due to bidirectional BLAST with S. cerevisiae gene, added by getModelFromHomology

2. phosphoserine transaminase, EC 2.6.1.52
   3-phospho-hydroxypyruvate + L-glutamate => 2-oxoglutarate + 3-phospho-serine  (cytoplasm)
   Genes: YALI0F06468g
   Evidence: PMID 8017107
   Note: Reaction included due to orthology and bidirectional BLAST with S. cerevisiae gene, added by getModelFromHomology

3. pyridoxamine 5'-phosphate oxidase, EC 1.4.3.5
   H2O + oxygen + pyridoxamine 5'-phosphate => ammonium + hydrogen peroxide + pyridoxal 5'-phosphate  (cytoplasm)
   Genes: YALI0D14322g
   Note: Reaction included due to orthology and bidirectional BLAST with S. cerevisiae gene, added by getModelFromHomology

4. pyridoxine 5'-phosphate oxidase, EC 1.4.3.5
   oxygen + pyridoxine 5'-phosphate <=> hydrogen peroxide + pyridoxal 5'-phosphate  (cytoplasm)
   Genes: YALI0D14322g
   Note: Reaction included due to orthology and bidirectional BLAST with S. cerevisiae gene, added by getModelFromHomology

5. pyridoxine oxidase, EC 1.4.3.5
   oxygen + pyridoxine => hydrogen peroxide + pyridoxal  (cytoplasm)
   Genes: YALI0D14322g
   Note: Reaction included due to orthology and bidirectional BLAST with S. cerevisiae gene, added by getModelFromHomology

6. pyridoxal oxidase, EC 1.4.3.5
   ammonium + 2 H2O + 0.5 oxygen + pyridoxal => 2 hydrogen peroxide + pyridoxamine  (cytoplasm)
   Genes: YALI0D14322g
   Note: Reaction included due to orthology and bidirectional BLAST with S. cerevisiae gene, added by getModelFromHomology

7. threonine synthase, EC 4.2.3.1
   H2O + O-phospho-L-homoserine => L-threonine + phosphate  (cytoplasm)
   Genes: YALI0F23221g
   Evidence: PMID 8082795
   Note: Reaction included due to bidirectional BLAST with S. cerevisiae gene, added by getModelFromHomology

8. pyridoxine kinase, EC 2.7.1.35
   ATP + pyridoxine => ADP + H+ + pyridoxine 5'-phosphate  (cytoplasm)
   Genes: YALI0A08668g
   Note: Reaction included due to orthology and bidirectional BLAST with S. cerevisiae gene, added by getModelFromHomology